Naphthalene degradation in Klebsiella sp MS 92 3
Subsystem of AGORA2 Klebsiella sp MS 92 3, a genome-scale metabolic model of Klebsiella sp MS 92 3, version 2.01. It holds 4 reactions and 2 genes.
Reactions are grouped by the subsystem they have in other AGORA2 strains.

1. salicylate,NADH:oxygen oxidoreductase, EC 1.14.13.1
   4-Hydroxymethylsalicylate + 2 H+ + NADH + O2 → 4-Hydroxymethylcatechol + CO2 + H2O + NAD+  (cytoplasm)
   Genes: HMPREF9538_RS12675

2. salicylate,NADH:oxygen oxidoreductase, EC 1.14.13.1
   2 H+ + m-Cresotic acid + NADH + O2 → 4-Methylcatechol + CO2 + H2O + NAD+  (cytoplasm)
   Genes: HMPREF9538_RS12675

3. Acetyl-CoA:acetoacetyl-CoA transferase, alpha subunit (EC 2.8.3.8), EC 2.8.3.-
   Naphthyl-2-methyl-succinic acid + Succinyl-CoA ⇌ Naphthyl-2-methyl-succinyl-CoA + Succinate  (cytoplasm)
   Genes: HMPREF9538_RS12850 and HMPREF9538_RS12850

4. salicylate,NADH:oxygen oxidoreductase, EC 1.14.13.1
   3-Methylsalicylate + 2 H+ + NADH + O2 → 3-Methylcatechol + CO2 + H2O + NAD+  (cytoplasm)
   Genes: HMPREF9538_RS12675

Genes: HMPREF9538_RS12675, HMPREF9538_RS12850